filtered-Reactions.tbl (DriesClose/Validation-PaRMMoSaHN): tRNA charging
Organism: an organism or community that the file does not name
19 reactions and 22 genes.

1. L-Tyrosine:tRNA(Tyr) ligase (AMP-forming) (rxn06280_c0), EC 6.1.1.1
   ATP + L-Tyrosine + tRNA(Tyr) <-> H+ + AMP + PPi + L-Tyrosyl-tRNA(Tyr)  (cytosol)
   Genes: NOEMGP_08230

2. L-Alanine:tRNA(Ala) ligase (AMP-forming) (rxn06300_c0), EC 6.1.1.7
   ATP + L-Alanine + tRNA(Ala) <-> H+ + AMP + PPi + L-Alanyl-tRNA  (cytosol)
   Genes: NOEMGP_02235

3. L-Arginine:tRNA(Arg) ligase (AMP-forming) (rxn06432_c0), EC 6.1.1.19
   ATP + L-Arginine + tRNA(Arg) <-> H+ + AMP + PPi + L-Arginyl-tRNA  (cytosol)
   Genes: NOEMGP_04970

4. L-Asparagine:tRNA(Asn) ligase (AMP-forming) (rxn06434_c0), EC 6.1.1.22
   ATP + L-Asparagine + tRNA(Asn) <-> H+ + AMP + PPi + Asn-tRNA(Asn)  (cytosol)
   Genes: NOEMGP_02940 or NOEMGP_12855

5. L-Cysteine:tRNA(Cys) ligase (AMP-forming) (rxn06435_c0), EC 6.1.1.16
   ATP + L-Cysteine + tRNA(Cys) <-> H+ + AMP + PPi + L-Cysteinyl-tRNA(Cys)  (cytosol)
   Genes: NOEMGP_19480

6. L-Glutamine:tRNA(Gln) ligase (AMP-forming) (rxn06437_c0), EC 6.1.1.18
   ATP + L-Glutamine + tRNA(Gln) <-> H+ + AMP + PPi + Gln-tRNA(Gln)  (cytosol)
   Genes: NOEMGP_18290

7. Glycine:tRNA(Gly) ligase (AMP-forming) (rxn06438_c0), EC 6.1.1.14
   ATP + Glycine + tRNA(Gly) -> H+ + AMP + PPi + Glycyl-tRNA(Gly)  (cytosol)
   Genes: NOEMGP_21835

8. L-Isoleucine:tRNA(Ile) ligase (AMP-forming) (rxn06440_c0), EC 6.1.1.5
   ATP + L-Isoleucine + tRNA(Ile) -> H+ + AMP + PPi + L-Isoleucyl-tRNA(Ile)  (cytosol)
   Genes: NOEMGP_04415 or NOEMGP_04895

9. L-Leucine:tRNA(Leu) ligase (AMP-forming) (rxn06441_c0), EC 6.1.1.4
   ATP + L-Leucine + tRNA(Leu) <-> H+ + AMP + PPi + L-Leucyl-tRNA  (cytosol)
   Genes: NOEMGP_00210

10. L-Methionine:tRNAMet ligase (AMP-forming) (rxn06443_c0), EC 6.1.1.10
   ATP + L-Methionine + tRNA(Met) <-> H+ + AMP + PPi + L-Methionyl-tRNA  (cytosol)
   Genes: NOEMGP_14535

11. L-Phenylalanine:tRNA(Ala) ligase (AMP-forming) (rxn06444_c0), EC 6.1.1.20
   ATP + L-Phenylalanine + tRNA(Phe) <-> H+ + AMP + PPi + L-Phenylalanyl-tRNA(Phe)  (cytosol)
   Genes: NOEMGP_00500 and NOEMGP_00505

12. L-Proline:tRNA(Pro) ligase (AMP-forming) (rxn06445_c0), EC 6.1.1.15
   ATP + L-Proline + tRNA(Pro) <-> 2 H+ + AMP + PPi + L-Prolyl-tRNA(Pro)  (cytosol)
   Genes: NOEMGP_11055

13. L-Serine:tRNA(Ser) ligase (AMP-forming) (rxn06446_c0), EC 6.1.1.11
   ATP + L-Serine + tRNA(Ser) <-> 2 H+ + AMP + PPi + L-Seryl-tRNA(Ser)  (cytosol)
   Genes: NOEMGP_01990

14. L-Threonine:tRNA(Thr) ligase (AMP-forming) (rxn06447_c0), EC 6.1.1.3
   ATP + L-Threonine + tRNA(Thr) <-> 2 H+ + AMP + PPi + L-Threonyl-tRNA(Thr)  (cytosol)
   Genes: NOEMGP_00630 or NOEMGP_05845

15. L-Tryptophan -tRNA(Trp) ligase (AMP-forming) (rxn06448_c0), EC 6.1.1.2
   ATP + L-Tryptophan + tRNA(Trp) -> H+ + AMP + PPi + L-Tryptophanyl-tRNA(Trp)  (cytosol)
   Genes: NOEMGP_09120

16. L-Valine:tRNAVal ligase (AMP-forming) (rxn06449_c0), EC 6.1.1.9
   ATP + L-Valine + tRNA(Val) <-> H+ + AMP + PPi + L-Valyl-tRNA(Val)  (cytosol)
   Genes: NOEMGP_04415 or NOEMGP_04895

17. L-Aspartate:tRNA(Asp) ligase (AMP-forming) (rxn06936_c0), EC 6.1.1.23
   ATP + L-Aspartate + tRNA(Asp) <-> H+ + AMP + PPi + L-Aspartyl-tRNA(Asp)  (cytosol)
   Genes: NOEMGP_02940 or NOEMGP_18030

18. L-Glutamate:tRNA(Glu) ligase (AMP-forming) (rxn06937_c0), EC 6.1.1.17
   ATP + L-Glutamate + tRNA-Glu -> H+ + AMP + PPi + L-Glutamyl-tRNA-Glu  (cytosol)
   Genes: NOEMGP_22455

19. Lysyl-tRNA synthetase (rxn08857_c0), EC 6.1.1.6
   ATP + L-Lysine + tRNA(Lys) <-> H+ + AMP + PPi + L-Lysine-tRNA (Lys)  (cytosol)
   Genes: NOEMGP_18655

Genes: NOEMGP_08230, NOEMGP_02235, NOEMGP_04970, NOEMGP_02940, NOEMGP_12855, NOEMGP_19480, NOEMGP_18290, NOEMGP_21835, NOEMGP_04415, NOEMGP_04895, NOEMGP_00210, NOEMGP_14535, NOEMGP_00500, NOEMGP_00505, NOEMGP_11055, NOEMGP_01990, NOEMGP_00630, NOEMGP_05845, NOEMGP_09120, NOEMGP_18030, NOEMGP_22455, NOEMGP_18655